One subsystem of AGORA2 Staphylococcus lugdunensis N920143, a genome-scale metabolic model of Staphylococcus lugdunensis N920143, version 2.01: 11 reactions and 13 genes.

1. 3,4-Dihydroxy-2-butanone-4-phosphate synthase, EC 4.1.99.12
   D-ribulose 5-phosphate(2-) -> 3,4-dihydroxy-2-butanone 4-phosphate + Formate + H+  (cytosol)
   Genes: 1034809.4.1148_6.peg
   MetaNetX MNXR26412

2. riboflavin synthase, EC 2.5.1.9
   4-(1-D-Ribitylamino)-5-aminouracil + 3,4-dihydroxy-2-butanone 4-phosphate -> 6,7-Dimethyl-8-(1-D-ribityl)lumazine + 2 H2O + phosphate  (cytosol)
   Genes: 1034809.4.1149_8.peg
   MetaNetX MNXR82301

3. riboflavin synthase, EC 2.5.1.9
   2 6,7-Dimethyl-8-(1-D-ribityl)lumazine -> 4-(1-D-Ribitylamino)-5-aminouracil + Riboflavin  (cytosol)
   Genes: 1034809.4.1147_10.peg
   MetaNetX MNXR84099

4. Riboflavin Kinase, EC 2.7.1.26
   ATP + Riboflavin -> ADP + FMN + H+  (cytosol)
   Genes: 1034809.4.1603_17_19.peg
   KEGG R00549; MetaNetX MNXR103429

5. FMN Adenylyltransferase, EC 2.7.7.2
   ATP + FMN + H+ -> FAD + Diphosphate  (cytosol)
   Genes: 1034809.4.1603_17_19.peg
   Rhea 17240; KEGG R00161; MetaNetX MNXR95501

6. diaminohydroxyphosphoribosylaminopryrimidine deaminase (25drapp), EC 3.5.4.26
   2,5-Diamino-6-(ribosylamino)-4-(3H)-pyrimidinone 5-phosphate + H2O + H+ -> 5-Amino-6-(5-phosphoribosylamino)uracil + Ammonium  (cytosol)
   Genes: 1034809.4.1146_2_5.peg

7. 5-amino-6-(5-phosphoribosylamino)uracil reductase, EC 1.1.1.193
   5-Amino-6-(5-phosphoribosylamino)uracil + H+ + NADPH -> 5-Amino-6-(5-phosphoribitylamino)uracil + NADP+  (cytosol)
   Genes: 1034809.4.1146_2_5.peg
   MetaNetX MNXR745

8. Ferroxidase, EC 1.16.3.1
   4 Fe2+ + 4 H+ + O2 -> 4 Fe3+ + 2 H2O  (cytosol)
   Genes: SLUG_RS04525
   MetaNetX MNXR2250

9. GTP cyclohydrolase II, EC 3.5.4.25
   GTP + 3 H2O -> 2,5-Diamino-6-hydroxy-4-(5-phosphoribosylamino)-pyrimidine + Formate + 2 H+ + Diphosphate  (cytosol)
   Genes: 1034809.4.1148_6.peg
   MetaNetX MNXR2835

10. diaminohydroxyphosphoribosylaminopyrimidine deaminase, EC 3.5.4.26
   2,5-Diamino-6-hydroxy-4-(5-phosphoribosylamino)-pyrimidine + H2O + H+ -> 5-Amino-6-(5-phosphoribosylamino)uracil + Ammonium  (cytosol)
   Genes: SLUG_RS05880 and SLUG_RS05880
   MetaNetX MNXR82287

11. GTP diphosphokinase, EC 2.7.6.5
   ATP + GTP -> AMP + Guanosine 3-diphosphate 5-triphosphate + H+  (cytosol)
   Genes: SLUG_RS06495 or (SLUG_RS02440 or WP_002478083.1 or WP_002478416.1 or SLUG_RS09330 or AL499_RS09100 [WP_002460404.1])
   MetaNetX MNXR69192

Genes: 1034809.4.1146_2_5.peg, 1034809.4.1148_6.peg, SLUG_RS05880, SLUG_RS04525, 1034809.4.1603_17_19.peg, SLUG_RS06495, SLUG_RS02440, WP_002478083.1, WP_002478416.1, SLUG_RS09330, AL499_RS09100, 1034809.4.1149_8.peg, 1034809.4.1147_10.peg

Subsystem: Vitamin B2 metabolism